One subsystem of AGORA 1.03 Escherichia coli SE11, a genome-scale metabolic model of Escherichia coli SE11: 11 reactions and 17 genes.

reaction | equation | compartment | EC | gene rule | PMID
glutamate racemase | D-Glutamate <-> L-glutamate(1-) | cytosol | 5.1.1.3 | 6666666.59080.peg.4492 | -
4-aminobutyrate transaminase | 4-Aminobutanoate + 2-Oxoglutarate <-> L-glutamate(1-) + Succinic semialdehyde | cytosol | - | 6666666.59080.peg.1504 or 6666666.59080.peg.3116 | -
L-Alanine Transaminase | 2-Oxoglutarate + L-alanine <-> L-glutamate(1-) + pyruvate | cytosol | 2.6.1.2 | 6666666.59080.peg.2737 | -
Glutamine Synthetase | ATP + L-glutamate(1-) + Ammonium -> ADP + L-glutamine + proton + hydrogenphosphate | cytosol | 6.3.1.2 | 6666666.59080.peg.4381 | -
glutaminase | L-glutamine + Water -> L-glutamate(1-) + Ammonium | cytosol | 1.4.1.13, 1.4.7.1, 3.5.1.2 | 6666666.59080.peg.1772 or 6666666.59080.peg.647 | -
Glutamate Decarboxylase | L-glutamate(1-) + proton -> 4-Aminobutanoate + carbon dioxide | cytosol | 4.1.1.15 | 6666666.59080.peg.1739 or 6666666.59080.peg.4012 | -
glutamate dehydrogenase (NADP) | L-glutamate(1-) + Water + Nicotinamide adenine dinucleotide phosphate <-> 2-Oxoglutarate + proton + Nicotinamide adenine dinucleotide phosphate - reduced + Ammonium | cytosol | 1.4.1.13, 1.4.1.3, 1.4.1.4 | 6666666.59080.peg.2102 | -
L-Glutamate:NADP+ oxidoreductase (transaminating) | 2 L-glutamate(1-) + Nicotinamide adenine dinucleotide phosphate <-> 2-Oxoglutarate + L-glutamine + proton + Nicotinamide adenine dinucleotide phosphate - reduced | cytosol | - | (6666666.59080.peg.3097 or 6666666.59080.peg.2950 or 6666666.59080.peg.3719 or 6666666.59080.peg.3363) and 6666666.59080.peg.3718 | -
glutamate synthase (NADPH) | 2-Oxoglutarate + L-glutamine + proton + Nicotinamide adenine dinucleotide phosphate - reduced -> 2 L-glutamate(1-) + Nicotinamide adenine dinucleotide phosphate | cytosol | 1.4.1.13 | 409438.11.peg.3667 and 6666666.59080.peg.3719 | -
1-pyrroline-5-carboxylate dehydrogenase | 1-Pyrroline-5-carboxylate + 2 Water + Nicotinamide adenine dinucleotide -> L-glutamate(1-) + proton + Nicotinamide adenine dinucleotide - reduced | cytosol | 1.2.1.88, 1.5.1.12 | 6666666.59080.peg.1222 | -
1-pyrroline-5-carboxylate dehydrogenase | L-Glutamate 5-semialdehyde + Water + Nicotinamide adenine dinucleotide -> L-glutamate(1-) + 2 proton + Nicotinamide adenine dinucleotide - reduced | cytosol | 1.2.1.88, 1.5.1.12 | 6666666.59080.peg.1222 | -

Subsystem: Glutamate metabolism